Heriocheircanceri (maureencarey/paradigm): Transport
Organism: an organism or community that the file does not name
48 reactions and 13 genes.
The model file names no subsystems; reactions are grouped by the subsystem or pathway that their identifiers have in BiGG, VMH, KEGG or MetaCyc, so a group may be only a fragment of its pathway.

reaction | equation | compartment | EC | gene rule | PMID
Sulfate transport via ABC system | ATP [cytoplasm] + H2O [cytoplasm] + Sulfate [extracellular] => ADP [cytoplasm] + H+ [cytoplasm] + Phosphate [cytoplasm] + Sulfate [cytoplasm] | several | 3.6.3.25 | A0H76_2301-t39_1-p1 | -
D-xylose transport via ABC system | ATP [cytoplasm] + H2O [cytoplasm] + D-Xylose [extracellular] => ADP [cytoplasm] + H+ [cytoplasm] + Phosphate [cytoplasm] + D-Xylose [cytoplasm] | several | - | A0H76_1742-t39_1-p1 | -
Thiosulfate transport via ABC system | ATP [cytoplasm] + H2O [cytoplasm] + Thiosulfate [extracellular] => ADP [cytoplasm] + H+ [cytoplasm] + Phosphate [cytoplasm] + Thiosulfate [cytoplasm] | several | 3.6.3.25 | A0H76_2301-t39_1-p1 | -
D-methionine transport via ABC system | ATP [cytoplasm] + H2O [cytoplasm] + D-Methionine [extracellular] => ADP [cytoplasm] + H+ [cytoplasm] + D-Methionine [cytoplasm] + Phosphate [cytoplasm] | several | - | A0H76_1975-t39_1-p1 or A0H76_2301-t39_1-p1 | -
Spermidine transport via ABC system | ATP [cytoplasm] + H2O [cytoplasm] + Spermidine [extracellular] => ADP [cytoplasm] + H+ [cytoplasm] + Phosphate [cytoplasm] + Spermidine [cytoplasm] | several | 3.6.3.31 | A0H76_2107-t39_1-p1 | -
Trehalose  transport via ABC system | ATP [cytoplasm] + H2O [cytoplasm] + Trehalose [extracellular] => ADP [cytoplasm] + H+ [cytoplasm] + Phosphate [cytoplasm] + Trehalose [cytoplasm] | several | - | A0H76_1742-t39_1-p1 | -
Iron (III) transport via ABC system | ATP [cytoplasm] + Iron (Fe3+) [extracellular] + H2O [cytoplasm] => ADP [cytoplasm] + Iron (Fe3+) [cytoplasm] + H+ [cytoplasm] + Phosphate [cytoplasm] | several | 3.6.3.30 | A0H76_173-t39_1-p1 or A0H76_1975-t39_1-p1 or A0H76_2301-t39_1-p1 | -
Putrescine transport via ABC system | ATP [cytoplasm] + H2O [cytoplasm] + Putrescine [extracellular] => ADP [cytoplasm] + H+ [cytoplasm] + Phosphate [cytoplasm] + Putrescine [cytoplasm] | several | 3.6.3.31 | A0H76_2107-t39_1-p1 | -
Na+/K+ Exchanging ATPase | ATP [cytoplasm] + H2O [cytoplasm] + Potassium [extracellular] + Sodium [cytoplasm] => ADP [cytoplasm] + H+ [cytoplasm] + Potassium [cytoplasm] + Sodium [extracellular] + Phosphate [cytoplasm] | several | 3.6.3.9 | A0H76_603-t39_1-p1 | -
Inositol transport in via ABC transport | ATP [cytoplasm] + H2O [cytoplasm] + Myo-Inositol [extracellular] => ADP [cytoplasm] + H+ [cytoplasm] + Myo-Inositol [cytoplasm] + Phosphate [cytoplasm] | several | - | A0H76_1742-t39_1-p1 | -
Inositol transport in via proton symport | H+ [extracellular] + Myo-Inositol [extracellular] <=> H+ [cytoplasm] + Myo-Inositol [cytoplasm] | several | - | - | -
Calcium efflux  via ABC system | ATP [cytoplasm] + Calcium [cytoplasm] + H2O [cytoplasm] => ADP [cytoplasm] + Calcium [extracellular] + H+ [cytoplasm] + Phosphate [cytoplasm] | several | 3.6.3.8 | A0H76_924-t39_1-p1 | -
Ferrichrome transport via ABC system | ATP [cytoplasm] + Ferrichrome C24H38FeN9O11 [extracellular] + H2O [cytoplasm] => ADP [cytoplasm] + Ferrichrome C24H38FeN9O11 [cytoplasm] + H+ [cytoplasm] + Phosphate [cytoplasm] | several | - | A0H76_2301-t39_1-p1 | -
Cobalt transport via ABC system | ATP [cytoplasm] + Co2+ [extracellular] + H2O [cytoplasm] => ADP [cytoplasm] + Co2+ [cytoplasm] + H+ [cytoplasm] + Phosphate [cytoplasm] | several | - | A0H76_1975-t39_1-p1 or A0H76_2392-t39_1-p1 or A0H76_2393-t39_1-p1 | -
Maltose transport via ABC system | ATP [cytoplasm] + H2O [cytoplasm] + Maltose [extracellular] => ADP [cytoplasm] + H+ [cytoplasm] + Maltose [cytoplasm] + Phosphate [cytoplasm] | several | 3.6.3.19 | A0H76_1742-t39_1-p1 | -
Zinc transport via ABC system | ATP [cytoplasm] + H2O [cytoplasm] + Zinc [extracellular] => ADP [cytoplasm] + H+ [cytoplasm] + Phosphate [cytoplasm] + Zinc [cytoplasm] | several | 3.6.3.5 | A0H76_1372-t39_1-p1 or A0H76_1975-t39_1-p1 | -
Iron  III  dicitrate transport via ABC system | ATP [cytoplasm] + 2 Citrate [extracellular] + Iron (Fe3+) [extracellular] + H2O [cytoplasm] => ADP [cytoplasm] + 2 Citrate [cytoplasm] + Iron (Fe3+) [cytoplasm] + H+ [cytoplasm] + Phosphate [cytoplasm] | several | - | A0H76_1372-t39_1-p1 | -
L-glutamine transport via ABC system | ATP [cytoplasm] + L-Glutamine [extracellular] + H2O [cytoplasm] => ADP [cytoplasm] + L-Glutamine [cytoplasm] + H+ [cytoplasm] + Phosphate [cytoplasm] | several | 3.6.3.21 | A0H76_1975-t39_1-p1 | -
MALTHPabc | ATP [cytoplasm] + H2O [cytoplasm] + Maltoheptaose [extracellular] => ADP [cytoplasm] + H+ [cytoplasm] + Maltoheptaose [cytoplasm] + Phosphate [cytoplasm] | several | - | A0H76_1742-t39_1-p1 | -
Taurine transport via ABC system | ATP [cytoplasm] + H2O [cytoplasm] + Taurine C2H7NO3S [extracellular] => ADP [cytoplasm] + H+ [cytoplasm] + Phosphate [cytoplasm] + Taurine C2H7NO3S [cytoplasm] | several | 3.6.3.36 | A0H76_804-t39_1-p1 | -
Iron (II) transport via ABC system | ATP [cytoplasm] + Fe2+ [extracellular] + H2O [cytoplasm] => ADP [cytoplasm] + Fe2+ [cytoplasm] + H+ [cytoplasm] + Phosphate [cytoplasm] | several | - | A0H76_173-t39_1-p1 | -
L-glutamate transport via ABC system | ATP [cytoplasm] + L-Glutamate [extracellular] + H2O [cytoplasm] => ADP [cytoplasm] + L-Glutamate [cytoplasm] + H+ [cytoplasm] + Phosphate [cytoplasm] | several | 3.6.3.21 | A0H76_2301-t39_1-p1 | -
L-methionine transport via ABC system | ATP [cytoplasm] + H2O [cytoplasm] + L-Methionine [extracellular] => ADP [cytoplasm] + H+ [cytoplasm] + L-Methionine [cytoplasm] + Phosphate [cytoplasm] | several | - | A0H76_1975-t39_1-p1 or A0H76_2301-t39_1-p1 | -
Magnesium transport via ABC system | ATP [cytoplasm] + H2O [cytoplasm] + Magnesium [extracellular] => ADP [cytoplasm] + H+ [cytoplasm] + Magnesium [cytoplasm] + Phosphate [cytoplasm] | several | 3.6.3.2 | A0H76_924-t39_1-p1 | -
Manganese transport via ABC system | ATP [cytoplasm] + H2O [cytoplasm] + Manganese [extracellular] => ADP [cytoplasm] + H+ [cytoplasm] + Manganese [cytoplasm] + Phosphate [cytoplasm] | several | 3.6.3.35 | A0H76_1372-t39_1-p1 or A0H76_1975-t39_1-p1 | -
Nickel transport via ABC system | ATP [cytoplasm] + H2O [cytoplasm] + Nickel [extracellular] => ADP [cytoplasm] + H+ [cytoplasm] + Nickel [cytoplasm] + Phosphate [cytoplasm] | several | 3.6.3.24 | A0H76_2301-t39_1-p1 | -
D-glucose transport via ABC system | ATP [cytoplasm] + D-Glucose [extracellular] + H2O [cytoplasm] => ADP [cytoplasm] + D-Glucose [cytoplasm] + H+ [cytoplasm] + Phosphate [cytoplasm] | several | 3.6.3.17 | A0H76_1742-t39_1-p1 | -
L methionine R oxide transport via ABC system | ATP [cytoplasm] + H2O [cytoplasm] + L methionine R oxide [extracellular] => ADP [cytoplasm] + H+ [cytoplasm] + L methionine R oxide [cytoplasm] + Phosphate [cytoplasm] | several | - | A0H76_1975-t39_1-p1 or A0H76_2301-t39_1-p1 | -
L methionine S oxide transport via ABC system | ATP [cytoplasm] + H2O [cytoplasm] + L Methionine S oxide [extracellular] => ADP [cytoplasm] + H+ [cytoplasm] + L Methionine S oxide [cytoplasm] + Phosphate [cytoplasm] | several | - | A0H76_1975-t39_1-p1 or A0H76_2301-t39_1-p1 | -
Maltohexaose transport via ABC system | ATP [cytoplasm] + H2O [cytoplasm] + Maltohexaose [extracellular] => ADP [cytoplasm] + H+ [cytoplasm] + Maltohexaose [cytoplasm] + Phosphate [cytoplasm] | several | - | - | -
Molybdate transport via ABC system | ATP [cytoplasm] + H2O [cytoplasm] + Molybdate [extracellular] => ADP [cytoplasm] + H+ [cytoplasm] + Molybdate [cytoplasm] + Phosphate [cytoplasm] | several | 3.6.3.29 | - | -
Manganese transport in via proton symport | H+ [extracellular] + Manganese [extracellular] => H+ [cytoplasm] + Manganese [cytoplasm] | several | - | - | -
L-leucine transport via ABC system | ATP [cytoplasm] + H2O [cytoplasm] + L-Leucine [extracellular] => ADP [cytoplasm] + H+ [cytoplasm] + L-Leucine [cytoplasm] + Phosphate [cytoplasm] | several | - | - | -
Pyrophosphate energized proton pump | H2O [cytoplasm] + Diphosphate [cytoplasm] => H+ [extracellular] + 2 Phosphate [cytoplasm] | several | 3.6.1.1 | - | -
L-proline transport via ABC system | ATP [cytoplasm] + H2O [cytoplasm] + L-Proline [extracellular] => ADP [cytoplasm] + H+ [cytoplasm] + Phosphate [cytoplasm] + L-Proline [cytoplasm] | several | - | - | -
L-histidine transport via ABC system | ATP [cytoplasm] + H2O [cytoplasm] + L-Histidine [extracellular] => ADP [cytoplasm] + H+ [cytoplasm] + L-Histidine [cytoplasm] + Phosphate [cytoplasm] | several | 3.6.3.21 | - | -
ATP synthase three protons for one ATP | ADP [cytoplasm] + 3 H+ [extracellular] + Phosphate [cytoplasm] => ATP [cytoplasm] + H2O [cytoplasm] + 2 H+ [cytoplasm] | several | - | - | -
L aspartate reversible transport via proton symport | L-Aspartate [extracellular] + H+ [extracellular] => L-Aspartate [cytoplasm] + H+ [cytoplasm] | several | - | - | -
L-alanine transport via ABC system | L-Alanine [extracellular] + ATP [cytoplasm] + H2O [cytoplasm] => ADP [cytoplasm] + L-Alanine [cytoplasm] + H+ [cytoplasm] + Phosphate [cytoplasm] | several | - | - | -
Potassium ABC transporter | ATP [cytoplasm] + H2O [cytoplasm] + Potassium [extracellular] => ADP [cytoplasm] + H+ [cytoplasm] + Potassium [cytoplasm] + Phosphate [cytoplasm] | several | 3.6.3.10, 3.6.3.12 | - | -
Maltotriose transport via ABC system | ATP [cytoplasm] + H2O [cytoplasm] + Maltotriose [extracellular] => ADP [cytoplasm] + H+ [cytoplasm] + Maltotriose [cytoplasm] + Phosphate [cytoplasm] | several | 3.6.3 | - | -
L glutamate transport via proton symport  reversible | L-Glutamate [extracellular] + H+ [extracellular] => L-Glutamate [cytoplasm] + H+ [cytoplasm] | several | - | - | -
Protein_t | protein [cytosol] => protein [extracellular] | several | - | - | -
mi1345p_t | mi1345p [extracellular] <=> 1D myo Inositol 1 3 4 5 tetrakisphosphate [cytoplasm] | several | - | - | -
Acetoin transport via ABC system | R Acetoin [extracellular] + ATP [cytoplasm] + H2O [cytoplasm] => R Acetoin [cytoplasm] + ADP [cytoplasm] + H+ [cytoplasm] + Phosphate [cytoplasm] | several | - | A0H76_1739-t39_1-p1 | -
Acetoin efflux  via ABC system | R Acetoin [cytoplasm] + ATP [cytoplasm] + H2O [cytoplasm] => R Acetoin [extracellular] + ADP [cytoplasm] + H+ [cytoplasm] + Phosphate [cytoplasm] | several | - | A0H76_1739-t39_1-p1 | -
D ribose transport out via ABC system | ATP [cytoplasm] + H2O [cytoplasm] + D-Ribose [cytoplasm] => ADP [cytoplasm] + H+ [cytoplasm] + Phosphate [cytoplasm] + D-Ribose [extracellular] | several | - | A0H76_2302-t39_1-p1 | -
D-ribose transport via ABC system | ATP [cytoplasm] + H2O [cytoplasm] + D-Ribose [extracellular] => ADP [cytoplasm] + H+ [cytoplasm] + Phosphate [cytoplasm] + D-Ribose [cytoplasm] | several | 3.6.3.17 | A0H76_1742-t39_1-p1 or A0H76_2302-t39_1-p1 | -